AGORA 1.03 Trueperella pyogenes MS249: Fatty acid synthesis
Organism: Trueperella pyogenes MS249
103 reactions and 5 genes.

1. 3-hydroxyacyl-[acyl-carrier-protein] dehydratase (n-C12:1) (3HAD121), EC 4.2.1.61
   (R)-3-hydroxy-cis-dodec-5-enoyl-[acyl-carrier protein] → H2O + trans-3-cis-5-dodecenoyl-[acyl-carrier protein]  (cytosol)

2. 3-hydroxyacyl-[acyl-carrier-protein] dehydratase (n-C16:1) (3HAD161), EC 4.2.1.61
   (R)-3-hydroxy-cis-palm-9-eoyl-[acyl-carrier protein] → H2O + trans-3-cis-9-palmitoleoyl-[acyl-carrier protein]  (cytosol)

3. 3-hydroxyacyl-[acyl-carrier-protein] dehydratase (n-C18:1) (3HAD181), EC 4.2.1.61
   (R)-3-hydroxy-cis-vacc-11-enoyl-[acyl-carrier protein] → H2O + trans-3-cis-11-vacceoyl-[acyl-carrier protein]  (cytosol)

4. 3-oxoacyl-[acyl-carrier-protein] reductase (n-C4:0) (3OAR40), EC 1.1.1.100
   Acetoacetyl-ACP + H+ + NADPH ⇌ (3R)-3-Hydroxyacyl-[acyl-carrier protein] + NADP+  (cytosol)

5. 3-hydroxyacyl-[acyl-carrier-protein] dehydratase (n-C4:0) (3HAD40), EC 4.2.1.58
   (3R)-3-Hydroxyacyl-[acyl-carrier protein] → But-2-enoyl-[acyl-carrier protein] + H2O  (cytosol)

6. enoyl-[acyl-carrier-protein] reductase (NADH) (n-C4:0) (EAR40x), EC 2.3.1.-
   But-2-enoyl-[acyl-carrier protein] + H+ + NADH → Butyryl-ACP (n-C4:0ACP) + NAD+  (cytosol)

7. 3-oxoacyl-[acyl-carrier-protein] synthase (n-C6:0) (3OAS60), EC 2.3.1.86
   Butyryl-ACP (n-C4:0ACP) + H+ + Malonyl-[acyl-carrier protein] → 3-Oxohexanoyl-[acyl-carrier protein] + acyl carrier protein + CO2  (cytosol)

8. 3-oxoacyl-[acyl-carrier-protein] reductase (n-C6:0) (3OAR60), EC 1.1.1.100, 2.3.1.-, 2.3.1.85
   3-Oxohexanoyl-[acyl-carrier protein] + H+ + NADPH ⇌ (R)-3-Hydroxyhexanoyl-[acyl-carrier protein] + NADP+  (cytosol)

9. 3-hydroxyacyl-[acyl-carrier-protein] dehydratase (n-C6:0) (3HAD60), EC 2.3.1.-, 2.3.1.85, 2.3.1.86
   (R)-3-Hydroxyhexanoyl-[acyl-carrier protein] → H2O + trans-Hex-2-enoyl-[acyl-carrier protein]  (cytosol)

10. enoyl-[acyl-carrier-protein] reductase (NADH) (n-C6:0) (EAR60x), EC 2.3.1.-
   H+ + NADH + trans-Hex-2-enoyl-[acyl-carrier protein] → Hexanoyl-ACP (n-C6:0ACP) + NAD+  (cytosol)

11. 3-oxoacyl-[acyl-carrier-protein] synthase (n-C8:0) (3OAS80), EC 2.3.1.86
   H+ + Hexanoyl-ACP (n-C6:0ACP) + Malonyl-[acyl-carrier protein] → 3-Oxooctanoyl-[acyl-carrier protein] + acyl carrier protein + CO2  (cytosol)

12. 3-oxoacyl-[acyl-carrier-protein] reductase (n-C8:0) (3OAR80), EC 1.1.1.100, 2.3.1.-, 2.3.1.85
   3-Oxooctanoyl-[acyl-carrier protein] + H+ + NADPH ⇌ (R)-3-Hydroxyoctanoyl-[acyl-carrier protein] + NADP+  (cytosol)

13. 3-hydroxyacyl-[acyl-carrier-protein] dehydratase (n-C8:0) (3HAD80), EC 2.3.1.-, 2.3.1.85, 2.3.1.86
   (R)-3-Hydroxyoctanoyl-[acyl-carrier protein] → H2O + trans-Oct-2-enoyl-[acyl-carrier protein]  (cytosol)

14. enoyl-[acyl-carrier-protein] reductase (NADH) (n-C8:0) (EAR80x), EC 2.3.1.-
   H+ + NADH + trans-Oct-2-enoyl-[acyl-carrier protein] → NAD+ + Octanoyl-ACP (n-C8:0ACP)  (cytosol)

15. 3-oxoacyl-[acyl-carrier-protein] synthase (n-C10:0) (3OAS100), EC 2.3.1.86
   H+ + Malonyl-[acyl-carrier protein] + Octanoyl-ACP (n-C8:0ACP) → 3-Oxodecanoyl-[acyl-carrier protein] + acyl carrier protein + CO2  (cytosol)

16. 3-oxoacyl-[acyl-carrier-protein] reductase (n-C10:0) (3OAR100), EC 1.1.1.100, 2.3.1.-, 2.3.1.85
   3-Oxodecanoyl-[acyl-carrier protein] + H+ + NADPH ⇌ (R)-3-Hydroxydecanoyl-[acyl-carrier protein] + NADP+  (cytosol)

17. 3-hydroxyacyl-[acyl-carrier-protein] dehydratase (n-C10:0) (3HAD100), EC 2.3.1.-, 2.3.1.85, 2.3.1.86
   (R)-3-Hydroxydecanoyl-[acyl-carrier protein] → H2O + trans-Dec-2-enoyl-[acyl-carrier protein]  (cytosol)

18. enoyl-[acyl-carrier-protein] reductase (NADH) (n-C10:0) (EAR100x), EC 2.3.1.-
   H+ + NADH + trans-Dec-2-enoyl-[acyl-carrier protein] → Decanoyl-ACP (n-C10:0ACP) + NAD+  (cytosol)

19. 3-oxoacyl-[acyl-carrier-protein] synthase (n-C12:0) (3OAS120), EC 2.3.1.86
   Decanoyl-ACP (n-C10:0ACP) + H+ + Malonyl-[acyl-carrier protein] → 3-Oxododecanoyl-[acyl-carrier protein] + acyl carrier protein + CO2  (cytosol)

20. 3-oxoacyl-[acyl-carrier-protein] reductase (n-C12:0) (3OAR120), EC 1.1.1.100, 2.3.1.-, 2.3.1.85
   3-Oxododecanoyl-[acyl-carrier protein] + H+ + NADPH ⇌ (R)-3-Hydroxydodecanoyl-[acyl-carrier protein] + NADP+  (cytosol)

21. 3-hydroxyacyl-[acyl-carrier-protein] dehydratase (n-C12:0) (3HAD120), EC 2.3.1.-, 2.3.1.85, 2.3.1.86
   (R)-3-Hydroxydodecanoyl-[acyl-carrier protein] → H2O + trans-Dodec-2-enoyl-[acyl-carrier protein]  (cytosol)

22. enoyl-[acyl-carrier-protein] reductase (NADH) (n-C12:0) (EAR120x), EC 2.3.1.-
   H+ + NADH + trans-Dodec-2-enoyl-[acyl-carrier protein] → Dodecanoyl-ACP (n-C12:0ACP) + NAD+  (cytosol)

23. 3-oxoacyl-[acyl-carrier-protein] synthase (n-C14:0) (3OAS140), EC 2.3.1.86
   Dodecanoyl-ACP (n-C12:0ACP) + H+ + Malonyl-[acyl-carrier protein] → 3-Oxotetradecanoyl-[acyl-carrier protein] + acyl carrier protein + CO2  (cytosol)

24. 3-oxoacyl-[acyl-carrier-protein] reductase (n-C14:0) (3OAR140), EC 1.1.1.100, 2.3.1.-, 2.3.1.85
   3-Oxotetradecanoyl-[acyl-carrier protein] + H+ + NADPH ⇌ (R)-3-Hydroxytetradecanoyl-[acyl-carrier protein] + NADP+  (cytosol)

25. 3-hydroxyacyl-[acyl-carrier-protein] dehydratase (n-C14:0) (3HAD140), EC 2.3.1.-, 2.3.1.85, 2.3.1.86
   (R)-3-Hydroxytetradecanoyl-[acyl-carrier protein] → H2O + trans-Tetradec-2-enoyl-[acyl-carrier protein]  (cytosol)

26. enoyl-[acyl-carrier-protein] reductase (NADH) (n-C14:0) (EAR140x), EC 2.3.1.-
   H+ + NADH + trans-Tetradec-2-enoyl-[acyl-carrier protein] → Myristoyl-ACP (n-C14:0ACP) + NAD+  (cytosol)

27. 3-oxoacyl-[acyl-carrier-protein] synthase (n-C16:0) (3OAS160), EC 2.3.1.86
   H+ + Malonyl-[acyl-carrier protein] + Myristoyl-ACP (n-C14:0ACP) → 3-Oxohexadecanoyl-[acyl-carrier protein] + acyl carrier protein + CO2  (cytosol)

28. 3-oxoacyl-[acyl-carrier-protein] reductase (n-C16:0) (3OAR160), EC 1.1.1.100, 2.3.1.-, 2.3.1.85
   3-Oxohexadecanoyl-[acyl-carrier protein] + H+ + NADPH ⇌ R-3-hydroxypalmitoyl-[acyl-carrier protein] + NADP+  (cytosol)

29. 3-hydroxyacyl-[acyl-carrier-protein] dehydratase (n-C16:0) (3HAD160), EC 2.3.1.-, 2.3.1.85, 2.3.1.86
   R-3-hydroxypalmitoyl-[acyl-carrier protein] → H2O + trans-Hexadec-2-enoyl-[acyl-carrier protein]  (cytosol)

30. enoyl-[acyl-carrier-protein] reductase (NADH) (n-C16:0) (EAR160x), EC 1.3.1.9
   H+ + NADH + trans-Hexadec-2-enoyl-[acyl-carrier protein] → NAD+ + Palmitoyl-ACP (n-C16:0ACP)  (cytosol)

31. 3-oxoacyl-[acyl-carrier-protein] synthase (n-C18:0) (3OAS180), EC 2.3.1.41
   H+ + Malonyl-[acyl-carrier protein] + Palmitoyl-ACP (n-C16:0ACP) → 3-Oxooctadecanoyl-[acyl-carrier protein] + acyl carrier protein + CO2  (cytosol)

32. 3-oxoacyl-[acyl-carrier-protein] reductase (n-C18:0) (3OAR180), EC 1.1.1.100
   3-Oxooctadecanoyl-[acyl-carrier protein] + H+ + NADPH ⇌ (R)-3-Hydroxyoctadecanoyl-[acyl-carrier protein] + NADP+  (cytosol)

33. 3-hydroxyacyl-[acyl-carrier-protein] dehydratase (n-C18:0) (3HAD180), EC 2.3.1.-, 4.2.1.-, 4.2.1.61
   (R)-3-Hydroxyoctadecanoyl-[acyl-carrier protein] → H2O + trans-octadec-2-enoyl-[acyl-carrier protein]  (cytosol)

34. enoyl-[acyl-carrier-protein] reductase (NADH) (n-C18:0) (EAR180x), EC 1.3.1.9
   H+ + NADH + trans-octadec-2-enoyl-[acyl-carrier protein] → NAD+ + Octadecanoyl-ACP (n-C18:0ACP)  (cytosol)

35. acyl-[acyl-carrier-protein] synthetase  (n-C18:0) (AACPS6), EC 6.2.1.20
   acyl carrier protein + ATP + octadecanoate (n-C18:0) → AMP + Octadecanoyl-ACP (n-C18:0ACP) + Diphosphate  (cytosol)

36. acyl-[acyl-carrier-protein] synthetase  (n-C12:0) (AACPS7), EC 6.2.1.
   acyl carrier protein + ATP + laurate → AMP + Dodecanoyl-ACP (n-C12:0ACP) + Diphosphate  (cytosol)

37. Fatty-acyl-ACP synthase (n-C14:0ACP), reversed (FAS140ACPrev)
   acyl carrier protein + CO2 + H2O + Myristoyl-ACP (n-C14:0ACP) + 2 NADP+ → Dodecanoyl-ACP (n-C12:0ACP) + 3 H+ + Malonyl-[acyl-carrier protein] + 2 NADPH  (cytosol)
   Genes: unknown gene

38. 10-methyl-dodecanoyl-ACPmalonyl-[acyl-carrier-protein] C-acyltransferase (decarboxylating) (3OAS10M12)
   10-methyl-dodecanoyl-ACP + H+ + Malonyl-[acyl-carrier protein] → 12-methyl-3-oxo-tetra-decanoyl-ACP + acyl carrier protein + CO2  (cytosol)
   Genes: unknown gene

39. 12-methyl-3-oxo-tetra-decanoyl-ACPNADP+ oxidoreductase (3OAR12M14)
   12-methyl-3-oxo-tetra-decanoyl-ACP + H+ + NADPH ⇌ 12-methyl-3-hydroxy-tetra-decanoyl-ACP + NADP+  (cytosol)
   Genes: unknown gene

40. 12-methyl-3-hydroxy-tetra-decanoyl-ACP hydro-lyase (3HAD12M14)
   12-methyl-3-hydroxy-tetra-decanoyl-ACP → 12-methyl-trans-tetra-dec-2-enoyl-ACP + H2O  (cytosol)
   Genes: unknown gene

41. 12-methyl-trans-tetra-dec-2-enoyl-ACPNAD+ oxidoreductase (A-specific) (EAR12M14x)
   12-methyl-trans-tetra-dec-2-enoyl-ACP + H+ + NADH → 12-methyl-tetra-decanoyl-ACP + NAD+  (cytosol)
   Genes: unknown gene

42. 12-methyl-tetra-decanoyl-ACPmalonyl-[acyl-carrier-protein] C-acyltransferase (decarboxylating) (3OAS12M14)
   12-methyl-tetra-decanoyl-ACP + H+ + Malonyl-[acyl-carrier protein] → 14-methyl-3-oxo-hexa-decanoyl-ACP + acyl carrier protein + CO2  (cytosol)
   Genes: unknown gene

43. 14-methyl-3-oxo-hexa-decanoyl-ACPNADP+ oxidoreductase (3OAR14M16)
   14-methyl-3-oxo-hexa-decanoyl-ACP + H+ + NADPH ⇌ 14-methyl-3-hydroxy-hexa-decanoyl-ACP + NADP+  (cytosol)
   Genes: unknown gene

44. 14-methyl-3-hydroxy-hexa-decanoyl-ACP hydro-lyase (3HAD14M16)
   14-methyl-3-hydroxy-hexa-decanoyl-ACP → 14-methyl-trans-hexa-dec-2-enoyl-ACP + H2O  (cytosol)
   Genes: unknown gene

45. 14mtpalm2eACP[c][e]:nad[c]P+ oxidoreductase (A-specific) (EAR14M16)
   14-methyl-trans-hexa-dec-2-enoyl-ACP + H+ + NADPH → 14-methyl-hexa-decanoyl-ACP + NADP+  (cytosol)
   Genes: unknown gene

46. 11-methyl-dodecanoyl-ACPmalonyl-[acyl-carrier-protein] C-acyltransferase (decarboxylating) (3OAS11M12)
   11-methyl-dodecanoyl-ACP + H+ + Malonyl-[acyl-carrier protein] → 13-methyl-3-oxo-tetra-decanoyl-ACP + acyl carrier protein + CO2  (cytosol)
   Genes: unknown gene

47. 13-methyl-3-oxo-tetra-decanoyl-ACPNADP+ oxidoreductase (3OAR13M14)
   13-methyl-3-oxo-tetra-decanoyl-ACP + H+ + NADPH ⇌ 13-methyl-3-hydroxy-tetra-decanoyl-ACP + NADP+  (cytosol)
   Genes: unknown gene

48. 13-methyl-3-hydroxy-tetra-decanoyl-ACP hydro-lyase (3HAD13M14)
   13-methyl-3-hydroxy-tetra-decanoyl-ACP → 13-methyl-trans-tetra-dec-2-enoyl-ACP + H2O  (cytosol)
   Genes: unknown gene

49. 13-methyl-trans-tetra-dec-2-enoyl-ACPNAD+ oxidoreductase (A-specific) (EAR13M14x)
   13-methyl-trans-tetra-dec-2-enoyl-ACP + H+ + NADH → 13-methyl-tetra-decanoyl-ACP + NAD+  (cytosol)
   Genes: unknown gene

50. 13-methyl-tetra-decanoyl-ACPmalonyl-[acyl-carrier-protein] C-acyltransferase (decarboxylating) (3OAS13M14)
   13-methyl-tetra-decanoyl-ACP + H+ + Malonyl-[acyl-carrier protein] → 15-methyl-3-oxo-hexa-decanoyl-ACP + acyl carrier protein + CO2  (cytosol)
   Genes: unknown gene

51. 15-methyl-3-oxo-hexa-decanoyl-ACPNADP+ oxidoreductase (3OAR15M16)
   15-methyl-3-oxo-hexa-decanoyl-ACP + H+ + NADPH ⇌ 15-methyl-3-hydroxy-hexa-decanoyl-ACP + NADP+  (cytosol)
   Genes: unknown gene

52. 15-methyl-3-hydroxy-hexa-decanoyl-ACP hydro-lyase (3HAD15M16)
   15-methyl-3-hydroxy-hexa-decanoyl-ACP → 15-methyl-trans-hexa-dec-2-enoyl-ACP + H2O  (cytosol)
   Genes: unknown gene

53. 15-methyl-trans-hexa-dec-2-enoyl-ACPNAD+ oxidoreductase (A-specific) (EAR15M16x)
   15-methyl-trans-hexa-dec-2-enoyl-ACP + H+ + NADH → 15-methyl-hexa-decanoyl-ACP + NAD+  (cytosol)
   Genes: unknown gene

54. 3-oxoacyl-[acyl-carrier-protein] synthase (n-C12:1) (3OAS121), EC 2.3.1.41
   cis-dec-3-enoyl-[acyl-carrier protein] (n-C10:1) + H+ + Malonyl-[acyl-carrier protein] → 3-oxo-cis-dodec-5-enoyl-[acyl-carrier protein] + acyl carrier protein + CO2  (cytosol)

55. 3-oxoacyl-[acyl-carrier-protein] synthase (n-C14:1) (3OAS141), EC 2.3.1.41
   cis-dodec-5-enoyl-[acyl-carrier protein] (n-C12:1) + H+ + Malonyl-[acyl-carrier protein] → 3-oxo-cis-myristol-7-eoyl-[acyl-carrier protein] + acyl carrier protein + CO2  (cytosol)

56. 3-oxoacyl-[acyl-carrier-protein] reductase (n-C14:1) (3OAR141), EC 1.1.1.100
   3-oxo-cis-myristol-7-eoyl-[acyl-carrier protein] + H+ + NADPH → (R)-3-hydroxy-cis-myristol-7-eoyl-[acyl-carrier protein] + NADP+  (cytosol)

57. 3-hydroxyacyl-[acyl-carrier-protein] dehydratase (n-C14:1) (3HAD141), EC 4.2.1.61
   (R)-3-hydroxy-cis-myristol-7-eoyl-[acyl-carrier protein] → H2O + trans-3-cis-7-myristoleoyl-[acyl-carrier protein]  (cytosol)

58. enoyl-[acyl-carrier-protein] reductase (NADH) (n-C14:1) (EAR141x), EC 1.3.1.9
   H+ + NADH + trans-3-cis-7-myristoleoyl-[acyl-carrier protein] → NAD+ + cis-tetradec-7-enoyl-[acyl-carrier protein] (n-C14:1)  (cytosol)

59. 3-oxoacyl-[acyl-carrier-protein] synthase (n-C16:1) (3OAS161), EC 2.3.1.41
   H+ + Malonyl-[acyl-carrier protein] + cis-tetradec-7-enoyl-[acyl-carrier protein] (n-C14:1) → 3-oxo-cis-palm-9-eoyl-[acyl-carrier protein] + acyl carrier protein + CO2  (cytosol)

60. 3-oxoacyl-[acyl-carrier-protein] synthase (n-C18:1) (3OAS181), EC 2.3.1.179
   H+ + cis-hexadec-9-enoyl-[acyl-carrier protein] (n-C16:1) + Malonyl-[acyl-carrier protein] → 3-oxo-cis-vacc-11-enoyl-[acyl-carrier protein] + acyl carrier protein + CO2  (cytosol)

61. 3-methylbutanoyl-ACPmalonyl-[acyl-carrier-protein] C-acyltransferase (decarboxylating) (3OAS3M4)
   3-methylbutanoyl-ACP,isovaleryl-ACP + H+ + Malonyl-[acyl-carrier protein] → 5-methyl-3-oxo-hexanoyl-ACP + acyl carrier protein + CO2  (cytosol)
   Genes: unknown gene

62. 5-methyl-3-oxo-hexanoyl-ACPNADP+ oxidoreductase (3OAR5M6)
   5-methyl-3-oxo-hexanoyl-ACP + H+ + NADPH ⇌ 5-methyl-3-hydroxy-hexanoyl-ACP + NADP+  (cytosol)
   Genes: unknown gene

63. 5-methyl-3-hydroxy-hexanoyl-ACP hydro-lyase (3HAD5M6)
   5-methyl-3-hydroxy-hexanoyl-ACP → 5-methyl-trans-hex-2-enoyl-ACP + H2O  (cytosol)
   Genes: unknown gene

64. 5mthex2eACP[c][e]:nad[c]P+ oxidoreductase (A-specific) (EAR5M6)
   5-methyl-trans-hex-2-enoyl-ACP + H+ + NADPH → 5-methyl-hexanoyl-ACP + NADP+  (cytosol)
   Genes: unknown gene

65. 5-methyl-hexanoyl-ACPmalonyl-[acyl-carrier-protein] C-acyltransferase (decarboxylating) (3OAS5M6)
   5-methyl-hexanoyl-ACP + H+ + Malonyl-[acyl-carrier protein] → 7-methyl-3-oxo-octanoyl-ACP + acyl carrier protein + CO2  (cytosol)
   Genes: unknown gene

66. 7-methyl-3-oxo-octanoyl-ACPNADP+ oxidoreductase (3OAR7M8)
   7-methyl-3-oxo-octanoyl-ACP + H+ + NADPH ⇌ 7-methyl-3-hydroxy-octanoyl-ACP + NADP+  (cytosol)
   Genes: unknown gene

67. 7-methyl-3-hydroxy-octanoyl-ACP hydro-lyase (3HAD7M8)
   7-methyl-3-hydroxy-octanoyl-ACP → 7-methyl-trans-oct-2-enoyl-ACP + H2O  (cytosol)
   Genes: unknown gene

68. 7-methyl-trans-oct-2-enoyl-ACPNAD+ oxidoreductase (A-specific) (EAR7M8x)
   7-methyl-trans-oct-2-enoyl-ACP + H+ + NADH → 7-methyl-octanoyl-ACP + NAD+  (cytosol)
   Genes: unknown gene

69. 7-methyl-octanoyl-ACPmalonyl-[acyl-carrier-protein] C-acyltransferase (decarboxylating) (3OAS7M8)
   7-methyl-octanoyl-ACP + H+ + Malonyl-[acyl-carrier protein] → 9-methyl-3-oxo-decanoyl-ACP + acyl carrier protein + CO2  (cytosol)
   Genes: unknown gene

70. 9-methyl-3-oxo-decanoyl-ACPNADP+ oxidoreductase (3OAR9M10)
   9-methyl-3-oxo-decanoyl-ACP + H+ + NADPH ⇌ 9-methyl-3-hydroxy-decanoyl-ACP + NADP+  (cytosol)
   Genes: unknown gene

71. 9-methyl-3-hydroxy-decanoyl-ACP hydro-lyase (3HAD9M10)
   9-methyl-3-hydroxy-decanoyl-ACP → 9-methyl-trans-dec-2-enoyl-ACP + H2O  (cytosol)
   Genes: unknown gene

72. 9-methyl-trans-dec-2-enoyl-ACPNAD+ oxidoreductase (A-specific) (EAR9M10x)
   9-methyl-trans-dec-2-enoyl-ACP + H+ + NADH → 9-methyl-decanoyl-ACP + NAD+  (cytosol)
   Genes: unknown gene

73. 9-methyl-decanoyl-ACPmalonyl-[acyl-carrier-protein] C-acyltransferase (decarboxylating) (3OAS9M10)
   9-methyl-decanoyl-ACP + H+ + Malonyl-[acyl-carrier protein] → 11-methyl-3-oxo-dodecanoyl-ACP + acyl carrier protein + CO2  (cytosol)
   Genes: unknown gene

74. 11-methyl-3-oxo-dodecanoyl-ACPNADP+ oxidoreductase (3OAR11M12)
   11-methyl-3-oxo-dodecanoyl-ACP + H+ + NADPH ⇌ 11-methyl-3-hydroxy-dodecanoyl-ACP + NADP+  (cytosol)
   Genes: unknown gene

75. 11-methyl-3-hydroxy-dodecanoyl-ACP hydro-lyase (3HAD11M12)
   11-methyl-3-hydroxy-dodecanoyl-ACP → 11-methyl-trans-dodec-2-enoyl-ACP + H2O  (cytosol)
   Genes: unknown gene

76. 11-methyl-trans-dodec-2-enoyl-ACPNAD+ oxidoreductase (A-specific) (EAR11M12x)
   11-methyl-trans-dodec-2-enoyl-ACP + H+ + NADH → 11-methyl-dodecanoyl-ACP + NAD+  (cytosol)
   Genes: unknown gene

77. 4-methyl-3-oxo-hexanoyl-ACPmalonyl-[acyl-carrier-protein] C-acyltransferase (decarboxylating) (3OAS4M3O6)
   2-methylbutanoyl-ACP,2-methylbutyryl-ACP + H+ + Malonyl-[acyl-carrier protein] → 4-methyl-3-oxo-hexanoyl-ACP + acyl carrier protein + CO2  (cytosol)
   Genes: unknown gene

78. 4-methyl-3-oxo-hexanoyl-ACPNADP+ oxidoreductase (3OAR4M6)
   4-methyl-3-oxo-hexanoyl-ACP + H+ + NADPH ⇌ 4-methyl-3-hydroxy-hexanoyl-ACP + NADP+  (cytosol)
   Genes: unknown gene

79. 4-methyl-3-hydroxy-hexanoyl-ACP hydro-lyase (3HAD4M6)
   4-methyl-3-hydroxy-hexanoyl-ACP → 4-methyl-trans-hex-2-enoyl-ACP + H2O  (cytosol)
   Genes: unknown gene

80. 4mthex2eACP[c][e]:nad[c]P+ oxidoreductase (A-specific) (EAR4M6)
   4-methyl-trans-hex-2-enoyl-ACP + H+ + NADPH → 4-methyl-hexanoyl-ACP + NADP+  (cytosol)
   Genes: unknown gene

81. 4-methyl-hexanoyl-ACPmalonyl-[acyl-carrier-protein] C-acyltransferase (decarboxylating) (3OAS4M6)
   4-methyl-hexanoyl-ACP + H+ + Malonyl-[acyl-carrier protein] → 6-methyl-3-oxo-octanoyl-ACP + acyl carrier protein + CO2  (cytosol)
   Genes: unknown gene

82. 6-methyl-3-oxo-octanoyl-ACPNADP+ oxidoreductase (3OAR6M8)
   6-methyl-3-oxo-octanoyl-ACP + H+ + NADPH ⇌ 6-methyl-3-hydroxy-octanoyl-ACP + NADP+  (cytosol)
   Genes: unknown gene

83. 6-methyl-3-hydroxy-octanoyl-ACP hydro-lyase (3HAD6M8)
   6-methyl-3-hydroxy-octanoyl-ACP → 6-methyl-trans-oct-2-enoyl-ACP + H2O  (cytosol)
   Genes: unknown gene

84. 6mtoct2eACP[c][e]:nad[c]P+ oxidoreductase (A-specific) (EAR6M8)
   6-methyl-trans-oct-2-enoyl-ACP + H+ + NADPH → 6-methyl-octanoyl-ACP + NADP+  (cytosol)
   Genes: unknown gene

85. 6-methyl-octanoyl-ACPmalonyl-[acyl-carrier-protein] C-acyltransferase (decarboxylating) (3OAS6M8)
   6-methyl-octanoyl-ACP + H+ + Malonyl-[acyl-carrier protein] → 8-methyl-3-oxo-decanoyl-ACP + acyl carrier protein + CO2  (cytosol)
   Genes: unknown gene

86. 8-methyl-3-oxo-decanoyl-ACPNADP+ oxidoreductase (3OAR8M10)
   8-methyl-3-oxo-decanoyl-ACP + H+ + NADPH ⇌ 8-methyl-3-hydroxy-decanoyl-ACP + NADP+  (cytosol)
   Genes: unknown gene

87. 8-methyl-3-hydroxy-decanoyl-ACP hydro-lyase (3HAD8M10)
   8-methyl-3-hydroxy-decanoyl-ACP → 8-methyl-trans-dec-2-enoyl-ACP + H2O  (cytosol)
   Genes: unknown gene

88. 8mtdec2eACP[c][e]:nad[c]P+ oxidoreductase (A-specific) (EAR8M10)
   8-methyl-trans-dec-2-enoyl-ACP + H+ + NADPH → 8-methyl-decanoyl-ACP + NADP+  (cytosol)
   Genes: unknown gene

89. 8-methyl-decanoyl-ACPmalonyl-[acyl-carrier-protein] C-acyltransferase (decarboxylating) (3OAS8M10)
   8-methyl-decanoyl-ACP + H+ + Malonyl-[acyl-carrier protein] → 10-methyl-3-oxo-dodecanoyl-ACP + acyl carrier protein + CO2  (cytosol)
   Genes: unknown gene

90. 10-methyl-3-oxo-dodecanoyl-ACPNADP+ oxidoreductase (3OAR10M12)
   10-methyl-3-oxo-dodecanoyl-ACP + H+ + NADPH ⇌ 10-methyl-3-hydroxy-dodecanoyl-ACP + NADP+  (cytosol)
   Genes: unknown gene

91. 10-methyl-3-hydroxy-dodecanoyl-ACP hydro-lyase (3HAD10M12)
   10-methyl-3-hydroxy-dodecanoyl-ACP → 10-methyl-trans-dodec-2-enoyl-ACP + H2O  (cytosol)
   Genes: unknown gene

92. 10mtddec2eACP[c][e]:nad[c]P+ oxidoreductase (A-specific) (EAR10M12)
   10-methyl-trans-dodec-2-enoyl-ACP + H+ + NADPH → 10-methyl-dodecanoyl-ACP + NADP+  (cytosol)
   Genes: unknown gene

93. fatty-acid--CoA ligase (tetradecanoate) (FACOAL140)
   ATP + CoA + tetradecanoate (n-C14:0) ⇌ AMP + Diphosphate + Tetradecanoyl-CoA (n-C14:0CoA)  (cytosol)
   Genes: g.215043.CDS.26 or g.215043.CDS.115 or g.215043.CDS.685 or g.215043.CDS.64 or g.215043.CDS.1720

94. fatty-acid--CoA ligase (hexadecanoate) (FACOAL160), EC 6.2.1.3
   ATP + CoA + Hexadecanoate (n-C16:0) ⇌ AMP + Palmitoyl-CoA (n-C16:0CoA) + Diphosphate  (cytosol)
   Genes: g.215043.CDS.1720 or g.215043.CDS.64 or g.215043.CDS.115 or g.215043.CDS.26 or g.215043.CDS.685

95. Fatty-Acid- Coenzyme A Ligase (Hexadecenoate) (FACOAL161)
   ATP + CoA + Hexadecenoate (n-C16:1) ⇌ AMP + Hexadecenoyl-CoA (n-C16:1CoA) + Diphosphate  (cytosol)
   Genes: g.215043.CDS.26 or g.215043.CDS.685 or g.215043.CDS.115 or g.215043.CDS.64 or g.215043.CDS.1720

96. fatty-acid--CoA ligase (octadecanoate) (FACOAL180), EC 6.2.1.3
   ATP + CoA + octadecanoate (n-C18:0) ⇌ AMP + Diphosphate + Stearoyl-CoA (n-C18:0CoA)  (cytosol)
   Genes: g.215043.CDS.1720 or g.215043.CDS.64 or g.215043.CDS.26 or g.215043.CDS.685 or g.215043.CDS.115

97. fatty-acid--CoA ligase (octadecenoate) (FACOAL181)
   ATP + CoA + octadecenoate (n-C18:1) ⇌ AMP + Octadecenoyl-CoA (n-C18:1CoA) + Diphosphate  (cytosol)
   Genes: g.215043.CDS.64 or g.215043.CDS.26 or g.215043.CDS.115 or g.215043.CDS.685 or g.215043.CDS.1720

98. fatty-acid--CoA ligase (ANTEISO15) (FACOALAI15)
   ATP + CoA + Fatty acid (Anteiso-C15:0) ⇌ fa4coa,Anteiso-C15:0 CoA Anteisopentadecanoyl-CoA + AMP + Diphosphate  (cytosol)
   Genes: g.215043.CDS.26 or g.215043.CDS.115 or g.215043.CDS.685 or g.215043.CDS.64 or g.215043.CDS.1720

99. fatty-acid--CoA ligase (ANTEISO17) (FACOALAI17)
   ATP + CoA + Fatty acid (Anteiso-C17:0) ⇌ fa12coa,Anteiso-C17:0 CoA Anteisoheptadecanoyl-CoA + AMP + Diphosphate  (cytosol)
   Genes: g.215043.CDS.1720 or g.215043.CDS.115 or g.215043.CDS.26 or g.215043.CDS.685 or g.215043.CDS.64

100. fatty-acid--CoA ligase (ISO14) (FACOALI14)
   ATP + CoA + Fatty acid (Iso-C14:0) ⇌ AMP + fa1coa,Iso-C14:0 CoA Isotetradecanoyl-CoA + Diphosphate  (cytosol)
   Genes: g.215043.CDS.64 or g.215043.CDS.26 or g.215043.CDS.115 or g.215043.CDS.685 or g.215043.CDS.1720

101. fatty-acid--CoA ligase (ISO15) (FACOALI15)
   ATP + CoA + Fatty acid (Iso-C15:0) ⇌ AMP + fa3coa,Iso-C15:0 CoA Isopentadecanoyl-CoA + Diphosphate  (cytosol)
   Genes: g.215043.CDS.26 or g.215043.CDS.115 or g.215043.CDS.685 or g.215043.CDS.64 or g.215043.CDS.1720

102. fatty-acid--CoA ligase (ISO16) (FACOALI16)
   ATP + CoA + Fatty acid (iso-C16:0) ⇌ AMP + fa6coa,Iso-C16:0 CoA Isohexadecanoyl-CoA + Diphosphate  (cytosol)
   Genes: g.215043.CDS.1720 or g.215043.CDS.64 or g.215043.CDS.26 or g.215043.CDS.685 or g.215043.CDS.115

103. fatty-acid--CoA ligase (ISO17) (FACOALI17)
   ATP + CoA + Fatty acid (Iso-C17:0) ⇌ AMP + fa11coa, Iso-C17:0 CoA Isoheptadecanoyl-CoA + Diphosphate  (cytosol)
   Genes: g.215043.CDS.1720 or g.215043.CDS.64 or g.215043.CDS.115 or g.215043.CDS.26 or g.215043.CDS.685

Genes: g.215043.CDS.26, g.215043.CDS.115, g.215043.CDS.685, g.215043.CDS.64, g.215043.CDS.1720